2'-deoxy-alpha-D-ribose 1-phosphate degradation in an organism or community that the file does not name
Subsystem of output_pathwaytools_HS (PaulineGHG/aucomana), a genome-scale metabolic model of an organism or community that the file does not name. It holds 3 reactions and 5 genes.

1. D-deoxyribose 1,5-phosphomutase (D-PPENTOMUT-RXN)
   2-deoxy-α-D-ribose 1-phosphate <-> 2-deoxy-D-ribose 5-phosphate  (cytosol)
   Genes: EcHS_A4618

2. deoxyribose-phosphate aldolase (DEOXYRIBOSE-P-ALD-RXN)
   2-deoxy-D-ribose 5-phosphate <-> acetaldehyde + D-glyceraldehyde 3-phosphate  (cytosol)
   Genes: (EcHS_A4105) or (EcHS_A4616)

3. acetaldehyde dehydrogenase (ACETALD-DEHYDROG-RXN)
   acetaldehyde + CoA + NAD+ <-> acetyl-CoA + NADH + H+  (cytosol)
   Genes: (EcHS_A0415) or (EcHS_A1350)

Genes: EcHS_A0415, EcHS_A1350, EcHS_A4618, EcHS_A4105, EcHS_A4616